A KEGG organism pathway
Organism: Termitidicoccus mucosus (Prokaryotes > Bacteria > Verrucomicrobiota > Termitidicoccus)
Derived from the reference map by orthology, which does not show that the pathway is active here.

Reaction sequence 1
Step 1: L-Glutamate => L-Glutamyl-tRNA(Glu). tRNA(Glu) + L-Glutamate + ATP <=> L-Glutamyl-tRNA(Glu) + Diphosphate + AMP (R05578, EC 6.1.1.17). Catalysed by glutamyl-tRNA synthetase: OH491_02495.
Step 2: L-Glutamyl-tRNA(Glu) => (S)-4-Amino-5-oxopentanoate. L-Glutamyl-tRNA(Glu) + NADPH + H+ <=> (S)-4-Amino-5-oxopentanoate + tRNA(Glu) + NADP+ (R04109, EC 1.2.1.70). Catalysed by glutamyl-tRNA reductase: hemA (OH491_20225).
Step 3: (S)-4-Amino-5-oxopentanoate => 5-Aminolevulinate. 5-Aminolevulinate <=> (S)-4-Amino-5-oxopentanoate (R02272, EC 5.4.3.8). Catalysed by glutamate-1-semialdehyde 2,1-aminomutase: OH491_06510, hemL (OH491_25385).
Step 4: 5-Aminolevulinate => Porphobilinogen. 2 5-Aminolevulinate <=> Porphobilinogen + 2 H2O (R00036, EC 4.2.1.24). Catalysed by porphobilinogen synthase: hemB (OH491_03545).
Step 5: Porphobilinogen => Hydroxymethylbilane. 4 Porphobilinogen + H2O <=> Hydroxymethylbilane + 4 Ammonia (R00084, EC 2.5.1.61). Catalysed by hydroxymethylbilane synthase: hemC (OH491_09055).
Step 6: Hydroxymethylbilane => Uroporphyrinogen III. Hydroxymethylbilane <=> Uroporphyrinogen III + H2O (R03165, EC 4.2.1.75). Catalysed by uroporphyrinogen III methyltransferase / synthase: cobA (OH491_08040).
Step 7: Uroporphyrinogen III => Coproporphyrinogen III. Uroporphyrinogen III <=> Coproporphyrinogen III + 4 CO2 (R03197, EC 4.1.1.37). Catalysed by uroporphyrinogen decarboxylase: OH491_03785, OH491_11995, OH491_21170.
Step 8: Coproporphyrinogen III => Protoporphyrinogen IX. Coproporphyrinogen III + Oxygen <=> Protoporphyrinogen IX + 2 CO2 + 2 H2O (R03220, EC 1.3.3.3). Catalysed by coproporphyrinogen III oxidase: hemF (OH491_01040). Alternatively: Coproporphyrinogen III + 2 S-Adenosyl-L-methionine <=> Protoporphyrinogen IX + 2 CO2 + 2 L-Methionine + 2 5'-Deoxyadenosine (R06895, EC 1.3.98.3). Catalysed by oxygen-independent coproporphyrinogen III oxidase: hemN (OH491_16130).
Step 9: Protoporphyrinogen IX => Protoporphyrin. Protoporphyrinogen IX + 3 Oxygen <=> Protoporphyrin + 3 Hydrogen peroxide (R03222, EC 1.3.3.4). Catalysed by protoporphyrinogen/coproporphyrinogen III oxidase: hemG (OH491_19735).
Step 10: Protoporphyrin => Heme. Protoporphyrin + Fe2+ <=> Heme + 2 H+ (R00310, EC 4.98.1.1). Catalysed by protoporphyrin/coproporphyrin ferrochelatase: OH491_13105.

Reaction sequence 2
Step 1: Cob(II)yrinate a,c diamide => Adenosyl cobyrinate a,c diamide. 2 ATP + 2 Cob(II)yrinate a,c diamide + [Reduced NADPH---hemoprotein reductase] <=> 2 Triphosphate + 2 Adenosyl cobyrinate a,c diamide + [Oxidized NADPH---hemoprotein reductase] (R12184, EC 2.5.1.17). Catalysed by cob(I)alamin adenosyltransferase: cobO (OH491_04825), cobO (OH491_11920).
Step 2: Adenosyl cobyrinate a,c diamide => Adenosyl cobyrinate hexaamide. Adenosyl cobyrinate a,c diamide + 4 L-Glutamine + 4 ATP + 4 H2O <=> Adenosyl cobyrinate hexaamide + 4 L-Glutamate + 4 Orthophosphate + 4 ADP (R05225, EC 6.3.5.10). Catalysed by adenosylcobyric acid synthase: OH491_04830.
Step 3: Adenosyl cobyrinate hexaamide => Adenosyl cobinamide. ATP + Adenosyl cobyrinate hexaamide + (R)-1-Aminopropan-2-ol <=> ADP + Orthophosphate + Adenosyl cobinamide (R07302, EC 6.3.1.10). Catalysed by adenosylcobinamide-phosphate synthase: cbiB (OH491_04840).
Step 4: Adenosyl cobinamide => Adenosyl cobinamide phosphate. Adenosyl cobinamide + ATP <=> Adenosyl cobinamide phosphate + ADP (R05221, EC 2.7.1.156). Catalysed by adenosylcobinamide kinase / adenosylcobinamide-phosphate guanylyltransferase: OH491_04845. Alternatively: Adenosyl cobinamide + GTP <=> Adenosyl cobinamide phosphate + GDP (R06558, EC 2.7.1.156). Catalysed by adenosylcobinamide kinase / adenosylcobinamide-phosphate guanylyltransferase: OH491_04845.
  Alternative to steps 3-4: Adenosyl cobyrinate hexaamide => Adenosyl cobinamide phosphate. Adenosyl cobyrinate hexaamide + D-1-Aminopropan-2-ol O-phosphate + ATP <=> Adenosyl cobinamide phosphate + ADP + Orthophosphate (R06529, EC 6.3.1.10). Catalysed by adenosylcobinamide-phosphate synthase: cbiB.
Step 5: Adenosyl cobinamide phosphate => Adenosine-GDP-cobinamide. Adenosyl cobinamide phosphate + GTP <=> Adenosine-GDP-cobinamide + Diphosphate (R05222, EC 2.7.7.62). Catalysed by adenosylcobinamide kinase / adenosylcobinamide-phosphate guanylyltransferase: OH491_04845.
Step 6: New starting compound: Dimethylbenzimidazole => N1-(5-Phospho-alpha-D-ribosyl)-5,6-dimethylbenzimidazole. Nicotinate D-ribonucleotide + Dimethylbenzimidazole <=> Nicotinate + N1-(5-Phospho-alpha-D-ribosyl)-5,6-dimethylbenzimidazole + H+ (R04148, EC 2.4.2.21). Catalysed by nicotinate-nucleotide--dimethylbenzimidazole phosphoribosyltransferase: cobT (OH491_04850).
Step 7: N1-(5-Phospho-alpha-D-ribosyl)-5,6-dimethylbenzimidazole => alpha-Ribazole. N1-(5-Phospho-alpha-D-ribosyl)-5,6-dimethylbenzimidazole + H2O <=> alpha-Ribazole + Orthophosphate (R04594, EC 3.1.3.73). Catalysed by alpha-ribazole phosphatase: OH491_25305.
Step 8: Adenosine-GDP-cobinamide + alpha-Ribazole => Cobamide coenzyme. Cobamide coenzyme + GMP <=> Adenosine-GDP-cobinamide + alpha-Ribazole (R05223, EC 2.7.8.26). Catalysed by adenosylcobinamide-GDP ribazoletransferase: OH491_00315.

Reaction sequence 3
Step 1: UMP <=> UDP. ATP + UMP <=> ADP + UDP (R00158, EC 2.7.4.22). Catalysed by uridylate kinase: pyrH (OH491_25450).
Step 2: UDP <=> UTP. ATP + UDP <=> ADP + UTP (R00156, EC 2.7.4.6). Catalysed by nucleoside-diphosphate kinase: ndk (OH491_10690).
Step 3: UTP => CTP. ATP + UTP + Ammonia <=> ADP + Orthophosphate + CTP (R00571, EC 6.3.4.2). Catalysed by CTP synthase: OH491_09220. Alternatively: ATP + UTP + L-Glutamine + H2O <=> ADP + Orthophosphate + CTP + L-Glutamate (R00573, EC 6.3.4.2). Catalysed by CTP synthase: OH491_09220.
Step 4: CTP <=> CDP. ATP + CDP <=> ADP + CTP (R00570, EC 2.7.4.6). Catalysed by nucleoside-diphosphate kinase: ndk.

Reaction sequence 4
Step 1: L-Aspartate => Iminoaspartate. L-Aspartate + Oxygen <=> Iminoaspartate + Hydrogen peroxide (R00481, EC 1.4.3.16). Catalysed by L-aspartate oxidase: nadB (OH491_02600).
Step 2: Iminoaspartate => Quinolinate. Quinolinate + 2 H2O + Orthophosphate <=> Iminoaspartate + Glycerone phosphate (R04292, EC 2.5.1.72). Catalysed by quinolinate synthase: nadA (OH491_17575).
Step 3: Quinolinate => Nicotinate D-ribonucleotide. Nicotinate D-ribonucleotide + Diphosphate + CO2 <=> Quinolinate + 5-Phospho-alpha-D-ribose 1-diphosphate (R03348, EC 2.4.2.19). Catalysed by nicotinate-nucleotide pyrophosphorylase (carboxylating): nadC (OH491_00415).
Step 4: Nicotinate D-ribonucleotide => Deamino-NAD+. ATP + Nicotinate D-ribonucleotide <=> Diphosphate + Deamino-NAD+ (R03005, EC 2.7.7.18). Catalysed by nicotinate-nucleotide adenylyltransferase: nadD (OH491_08225), nadD (OH491_26355).
Step 5: Deamino-NAD+ => NAD+. ATP + Deamino-NAD+ + L-Glutamine + H2O <=> AMP + Diphosphate + NAD+ + L-Glutamate (R00257, EC 6.3.5.1). Catalysed by NAD+ synthase (glutamine-hydrolysing): OH491_03510.

Reaction sequence 5
Step 1: L-Valine <=> 3-Methyl-2-oxobutanoic acid. L-Valine + 2-Oxoglutarate <=> 3-Methyl-2-oxobutanoic acid + L-Glutamate (R01214, EC 2.6.1.42). Catalysed by branched-chain amino acid aminotransferase: ilvE (OH491_02480), OH491_14615.
Step 2: 3-Methyl-2-oxobutanoic acid => 2-Dehydropantoate. 5,10-Methylenetetrahydrofolate + 3-Methyl-2-oxobutanoic acid + H2O <=> Tetrahydrofolate + 2-Dehydropantoate (R01226, EC 2.1.2.11). Catalysed by 3-methyl-2-oxobutanoate hydroxymethyltransferase: panB (OH491_14910).
Step 3: 2-Dehydropantoate => (R)-Pantoate. (R)-Pantoate + NADP+ <=> 2-Dehydropantoate + NADPH + H+ (R02472, EC 1.1.1.169). Catalysed by 2-dehydropantoate 2-reductase: OH491_11620.
Step 4: New starting compound: L-Aspartate => beta-Alanine. L-Aspartate <=> beta-Alanine + CO2 (R00489, EC 4.1.1.11). Catalysed by aspartate 1-decarboxylase: OH491_00805.
Step 5: (R)-Pantoate + beta-Alanine => Pantothenate. ATP + (R)-Pantoate + beta-Alanine <=> AMP + Diphosphate + Pantothenate (R02473, EC 6.3.2.1). Catalysed by pantoate--beta-alanine ligase: panC (OH491_02590).

Reaction sequence 6
Step 1: Pantothenate => D-4'-Phosphopantothenate. ATP + Pantothenate <=> ADP + D-4'-Phosphopantothenate (R03018, EC 2.7.1.33). Catalysed by type III pantothenate kinase: OH491_00405.
Step 2: D-4'-Phosphopantothenate => (R)-4'-Phosphopantothenoyl-L-cysteine. CTP + D-4'-Phosphopantothenate + L-Cysteine <=> CMP + Diphosphate + (R)-4'-Phosphopantothenoyl-L-cysteine (R04231, EC 6.3.2.5). Catalysed by phosphopantothenoylcysteine decarboxylase / phosphopantothenate---cysteine ligase: OH491_00440.
Step 3: (R)-4'-Phosphopantothenoyl-L-cysteine => Pantetheine 4'-phosphate. (R)-4'-Phosphopantothenoyl-L-cysteine <=> Pantetheine 4'-phosphate + CO2 (R03269, EC 4.1.1.36). Catalysed by phosphopantothenoylcysteine decarboxylase / phosphopantothenate---cysteine ligase: OH491_00440.
Step 4: Pantetheine 4'-phosphate => Dephospho-CoA. ATP + Pantetheine 4'-phosphate <=> Diphosphate + Dephospho-CoA (R03035, EC 2.7.7.3). Catalysed by pantetheine-phosphate adenylyltransferase: coaD (OH491_09625).
Step 5: Dephospho-CoA => CoA. ATP + Dephospho-CoA <=> ADP + CoA (R00130, EC 2.7.1.24). Catalysed by dephospho-CoA kinase: coaE (OH491_09090).

Reaction sequence 7
Step 1: IMP => N6-(1,2-Dicarboxyethyl)-AMP. GTP + IMP + L-Aspartate <=> GDP + Orthophosphate + N6-(1,2-Dicarboxyethyl)-AMP (R01135, EC 6.3.4.4). Catalysed by adenylosuccinate synthase: OH491_19975.
Step 2: N6-(1,2-Dicarboxyethyl)-AMP => AMP. N6-(1,2-Dicarboxyethyl)-AMP <=> Fumarate + AMP (R01083, EC 4.3.2.2). Catalysed by adenylosuccinate lyase: purB (OH491_14100).
Step 3: AMP => ADP. ATP + AMP <=> 2 ADP (R00127, EC 2.7.4.3). Catalysed by adenylate kinase: OH491_12610, OH491_18430.
Step 4: ADP => ATP. ATP + NDP <=> ADP + Nucleoside triphosphate (R00331, EC 2.7.4.6). Catalysed by nucleoside-diphosphate kinase: ndk.

Reaction sequence 8
Step 1: Tetrahydrofolate => 5,10-Methylenetetrahydrofolate. 5,10-Methylenetetrahydrofolate + Glycine + H2O <=> Tetrahydrofolate + L-Serine (R00945, EC 2.1.2.1). Catalysed by glycine hydroxymethyltransferase: OH491_05545.
Step 2: 5,10-Methylenetetrahydrofolate <=> 5,10-Methenyltetrahydrofolate. 5,10-Methylenetetrahydrofolate + NADP+ <=> 5,10-Methenyltetrahydrofolate + NADPH (R01220, EC 1.5.1.5). Catalysed by methylenetetrahydrofolate dehydrogenase (NADP+) / methenyltetrahydrofolate cyclohydrolase: folD (OH491_21630).
Step 3: 5,10-Methenyltetrahydrofolate <=> 10-Formyltetrahydrofolate. 5,10-Methenyltetrahydrofolate + H2O <=> 10-Formyltetrahydrofolate + H+ (R01655, EC 3.5.4.9). Catalysed by methylenetetrahydrofolate dehydrogenase (NADP+) / methenyltetrahydrofolate cyclohydrolase: folD.
Step 4: 10-Formyltetrahydrofolate => Tetrahydrofolate. Tetrahydrofolate + Formate + ATP <=> ADP + Orthophosphate + 10-Formyltetrahydrofolate (R00943, EC 6.3.4.3). Catalysed by formate--tetrahydrofolate ligase: OH491_05530.

Reaction sequence 9
Step 1: Octanoyl-[acp] => [Lipoyl-carrier protein E2]-N6-octanoyl-L-lysine. Octanoyl-[acp] + Lipoyl-carrier protein E2 <=> [Lipoyl-carrier protein E2]-N6-octanoyl-L-lysine + Acyl-carrier protein (R12427, EC 2.3.1.181). Catalysed by lipoyl(octanoyl) transferase: lipB (OH491_11310).
Step 2: [Lipoyl-carrier protein E2]-N6-octanoyl-L-lysine => Enzyme N6-(dihydrolipoyl)lysine. [Lipoyl-carrier protein E2]-N6-octanoyl-L-lysine + [Fe-S] cluster scaffold protein carrying a [4Fe-4S]2+ cluster + 2 S-Adenosyl-L-methionine + 2 Reduced [2Fe-2S] ferredoxin + 8 H+ <=> Enzyme N6-(dihydrolipoyl)lysine + [Fe-S] cluster scaffold protein + 2 Hydrogen sulfide + 4 Fe2+ + 2 L-Methionine + 2 5'-Deoxyadenosine + 2 Oxidized [2Fe-2S] ferredoxin (R12423, EC 2.8.1.8). Catalysed by lipoyl synthase: lipA (OH491_11305).
Step 3: From the substrate of step 1: Octanoyl-[acp] => [Glycine cleavage system H]-N6-octanoyl-L-lysine. Octanoyl-[acp] + Glycine cleavage system H <=> [Glycine cleavage system H]-N6-octanoyl-L-lysine + Acyl-carrier protein (R12428, EC 2.3.1.181). Catalysed by lipoyl(octanoyl) transferase: lipB; lipoyl(octanoyl) transferase: OH491_17675.
Step 4: [Glycine cleavage system H]-N6-octanoyl-L-lysine => Dihydrolipoylprotein. [Glycine cleavage system H]-N6-octanoyl-L-lysine + [Fe-S] cluster scaffold protein carrying a [4Fe-4S]2+ cluster + 2 S-Adenosyl-L-methionine + 2 Reduced [2Fe-2S] ferredoxin + 8 H+ <=> Dihydrolipoylprotein + [Fe-S] cluster scaffold protein + 2 Hydrogen sulfide + 4 Fe2+ + 2 L-Methionine + 2 5'-Deoxyadenosine + 2 Oxidized [2Fe-2S] ferredoxin (R12424, EC 2.8.1.8). Catalysed by lipoyl synthase: lipA.

Reaction sequence 10 (genes listed for only part of it)
Step 1: GTP => 2,5-Diamino-6-(5-phospho-D-ribosylamino)pyrimidin-4(3H)-one. GTP + 4 H2O <=> Formate + 2,5-Diamino-6-(5-phospho-D-ribosylamino)pyrimidin-4(3H)-one + 2 Orthophosphate (R00425, EC 3.5.4.25). Catalysed by 3,4-dihydroxy 2-butanone 4-phosphate synthase / GTP cyclohydrolase II: ribB (OH491_20375).
Step 2: 2,5-Diamino-6-(5-phospho-D-ribosylamino)pyrimidin-4(3H)-one => 5-Amino-6-(5'-phosphoribosylamino)uracil. 2,5-Diamino-6-(5-phospho-D-ribosylamino)pyrimidin-4(3H)-one + H2O <=> 5-Amino-6-(5'-phosphoribosylamino)uracil + Ammonia (R03459, EC 3.5.4.26). Catalysed by diaminohydroxyphosphoribosylaminopyrimidine deaminase / 5-amino-6-(5-phosphoribosylamino)uracil reductase: ribD (OH491_01030).
Step 3: 5-Amino-6-(5'-phosphoribosylamino)uracil => 5-Amino-6-(5'-phospho-D-ribitylamino)uracil. 5-Amino-6-(5'-phospho-D-ribitylamino)uracil + NADP+ <=> 5-Amino-6-(5'-phosphoribosylamino)uracil + NADPH + H+ (R03458, EC 1.1.1.193). Catalysed by diaminohydroxyphosphoribosylaminopyrimidine deaminase / 5-amino-6-(5-phosphoribosylamino)uracil reductase: ribD.
Step 4: 5-Amino-6-(5'-phospho-D-ribitylamino)uracil => 5-Amino-6-(1-D-ribitylamino)uracil. Reaction R07280. No gene is listed for this step.
Step 5: New starting compound: D-Ribulose 5-phosphate => L-3,4-Dihydroxybutan-2-one 4-phosphate. D-Ribulose 5-phosphate <=> L-3,4-Dihydroxybutan-2-one 4-phosphate + Formate (R07281, EC 4.1.99.12). Catalysed by 3,4-dihydroxy 2-butanone 4-phosphate synthase / GTP cyclohydrolase II: ribB.
Step 6: 5-Amino-6-(1-D-ribitylamino)uracil + L-3,4-Dihydroxybutan-2-one 4-phosphate => 6,7-Dimethyl-8-(D-ribityl)lumazine. 5-Amino-6-(1-D-ribitylamino)uracil + L-3,4-Dihydroxybutan-2-one 4-phosphate <=> 6,7-Dimethyl-8-(D-ribityl)lumazine + 2 H2O + Orthophosphate (R04457, EC 2.5.1.78). Catalysed by 6,7-dimethyl-8-ribityllumazine synthase: ribH (OH491_20380).
Step 7: 6,7-Dimethyl-8-(D-ribityl)lumazine => Riboflavin. 2 6,7-Dimethyl-8-(D-ribityl)lumazine <=> Riboflavin + 5-Amino-6-(1-D-ribitylamino)uracil (R00066, EC 2.5.1.9). Catalysed by riboflavin synthase: OH491_22580.
Step 8: Riboflavin => FMN. ATP + Riboflavin <=> ADP + FMN (R00549, EC 2.7.1.26). Catalysed by riboflavin kinase / FMN adenylyltransferase: ribF (OH491_04925).
Step 9: FMN => FAD. ATP + FMN <=> Diphosphate + FAD (R00161, EC 2.7.7.2). Catalysed by riboflavin kinase / FMN adenylyltransferase: ribF.

Reaction sequence 11 (genes listed for only part of it)
Step 1: Chorismate <=> Isochorismate (R01717, EC 5.4.4.2). Catalysed by menaquinone-specific isochorismate synthase: OH491_27115.
Step 2: Isochorismate => 2-Succinyl-5-enolpyruvyl-6-hydroxy-3-cyclohexene-1-carboxylate. Isochorismate + 2-Oxoglutarate <=> 2-Succinyl-5-enolpyruvyl-6-hydroxy-3-cyclohexene-1-carboxylate + CO2 (R08165, EC 2.2.1.9). Catalysed by 2-succinyl-5-enolpyruvyl-6-hydroxy-3-cyclohexene-1-carboxylate synthase: menD (OH491_27130).
Step 3: 2-Succinyl-5-enolpyruvyl-6-hydroxy-3-cyclohexene-1-carboxylate => (1R,6R)-6-Hydroxy-2-succinylcyclohexa-2,4-diene-1-carboxylate. Reaction R08166. No gene is listed for this step.
Step 4: (1R,6R)-6-Hydroxy-2-succinylcyclohexa-2,4-diene-1-carboxylate => 2-Succinylbenzoate. 2-Succinylbenzoate + H2O <=> (1R,6R)-6-Hydroxy-2-succinylcyclohexa-2,4-diene-1-carboxylate (R04031, EC 4.2.1.113). Catalysed by o-succinylbenzoate synthase: OH491_07910.
Step 5: 2-Succinylbenzoate => 2-Succinylbenzoyl-CoA. ATP + 2-Succinylbenzoate + CoA <=> AMP + Diphosphate + 2-Succinylbenzoyl-CoA (R04030, EC 6.2.1.26). Catalysed by o-succinylbenzoate---CoA ligase: OH491_07915.
Step 6: 2-Succinylbenzoyl-CoA => 1,4-Dihydroxy-2-naphthoyl-CoA. 2-Succinylbenzoyl-CoA <=> 1,4-Dihydroxy-2-naphthoyl-CoA + H2O (R07263, EC 4.1.3.36). Catalysed by naphthoate synthase: menB (OH491_05550).
Step 7: 1,4-Dihydroxy-2-naphthoyl-CoA => 1,4-Dihydroxy-2-naphthoate. 1,4-Dihydroxy-2-naphthoyl-CoA + H2O <=> 1,4-Dihydroxy-2-naphthoate + CoA (R07262, EC 3.1.2.28). Catalysed by 1,4-dihydroxy-2-naphthoyl-CoA hydrolase: OH491_20355.
Step 8: 1,4-Dihydroxy-2-naphthoate + all-trans-Polyprenyl diphosphate => Demethylmenaquinol. all-trans-Polyprenyl diphosphate + 1,4-Dihydroxy-2-naphthoate <=> Demethylmenaquinol + Diphosphate + CO2 (R10757, EC 2.5.1.74). Catalysed by 1,4-dihydroxy-2-naphthoate polyprenyltransferase: OH491_06370.
Step 9: Demethylmenaquinol => Menaquinol. Demethylmenaquinol + S-Adenosyl-L-methionine <=> Menaquinol + S-Adenosyl-L-homocysteine (R09736, EC 2.1.1.163). Catalysed by demethylmenaquinone methyltransferase / 2-methoxy-6-polyprenyl-1,4-benzoquinol methylase: OH491_21325.

Reaction sequence 12 (genes listed for only part of it)
Step 1: Malonyl-[acyl-carrier protein] => Malonyl-[acp] methyl ester. Reaction R09543. No gene is listed for this step.
Step 2: Malonyl-[acp] methyl ester => 3-Ketoglutaryl-[acp] methyl ester. Malonyl-[acp] methyl ester + Malonyl-[acyl-carrier protein] <=> 3-Ketoglutaryl-[acp] methyl ester + CO2 + Acyl-carrier protein (R10115, EC 2.3.1.179, 2.3.1.41). Catalysed by 3-oxoacyl-[acyl-carrier-protein] synthase I: OH491_10020, OH491_12490, OH491_13250; 3-oxoacyl-[acyl-carrier-protein] synthase II: OH491_13410, OH491_25415.
Step 3: 3-Ketoglutaryl-[acp] methyl ester => 3-Hydroxyglutaryl-[acp] methyl ester. 3-Ketoglutaryl-[acp] methyl ester + NADPH + H+ <=> 3-Hydroxyglutaryl-[acp] methyl ester + NADP+ (R10116, EC 1.1.1.100). Catalysed by 3-oxoacyl-[acyl-carrier protein] reductase: OH491_03415, fabG (OH491_13420), fabG (OH491_21375), OH491_22270, OH491_23340, OH491_27310.
Step 4: 3-Hydroxyglutaryl-[acp] methyl ester => Enoylglutaryl-[acp] methyl ester. 3-Hydroxyglutaryl-[acp] methyl ester <=> Enoylglutaryl-[acp] methyl ester + H2O (R10117, EC 4.2.1.59). Catalysed by 3-hydroxyacyl-[acyl-carrier-protein] dehydratase: OH491_04950.
Step 5: Enoylglutaryl-[acp] methyl ester => Glutaryl-[acp] methyl ester. Enoylglutaryl-[acp] methyl ester + NADPH + H+ <=> Glutaryl-[acp] methyl ester + NADP+ (R10118, EC 1.3.1.10). Catalysed by enoyl-[acyl-carrier protein] reductase I: OH491_04945.
Step 6: Glutaryl-[acp] methyl ester => 3-Ketopimeloyl-[acp] methyl ester. Glutaryl-[acp] methyl ester + Malonyl-[acyl-carrier protein] <=> 3-Ketopimeloyl-[acp] methyl ester + CO2 + Acyl-carrier protein (R10119, EC 2.3.1.179, 2.3.1.41). Catalysed by 3-oxoacyl-[acyl-carrier-protein] synthase I: OH491_10020, OH491_12490, OH491_13250; 3-oxoacyl-[acyl-carrier-protein] synthase II: OH491_13410, OH491_25415.
Step 7: 3-Ketopimeloyl-[acp] methyl ester => 3-Hydroxypimeloyl-[acp] methyl ester. 3-Ketopimeloyl-[acp] methyl ester + NADPH + H+ <=> 3-Hydroxypimeloyl-[acp] methyl ester + NADP+ (R10120, EC 1.1.1.100). Catalysed by 3-oxoacyl-[acyl-carrier protein] reductase: OH491_03415, fabG, OH491_22270, OH491_23340, OH491_27310.
Step 8: 3-Hydroxypimeloyl-[acp] methyl ester => Enoylpimeloyl-[acp] methyl ester. 3-Hydroxypimeloyl-[acp] methyl ester <=> Enoylpimeloyl-[acp] methyl ester + H2O (R10121, EC 4.2.1.59). Catalysed by 3-hydroxyacyl-[acyl-carrier-protein] dehydratase: OH491_04950.
Step 9: Enoylpimeloyl-[acp] methyl ester => Pimeloyl-[acyl-carrier protein] methyl ester. Enoylpimeloyl-[acp] methyl ester + NADPH + H+ <=> Pimeloyl-[acyl-carrier protein] methyl ester + NADP+ (R10122, EC 1.3.1.10). Catalysed by enoyl-[acyl-carrier protein] reductase I: OH491_04945.
Step 10: Pimeloyl-[acyl-carrier protein] methyl ester => Pimeloyl-[acyl-carrier protein]. Reaction R09725. No gene is listed for this step.

Reaction sequence 13 (genes listed for only part of it)
Step 1: L-Glutamyl-tRNA(Glu) => (S)-4-Amino-5-oxopentanoate. Reaction R04109 (hemA), as in step 2 of reaction sequence 1.
Step 2: (S)-4-Amino-5-oxopentanoate => 5-Aminolevulinate. Reaction R02272 (OH491_06510, hemL), as in step 3 of reaction sequence 1.
Step 3: 5-Aminolevulinate => Porphobilinogen. Reaction R00036 (hemB), as in step 4 of reaction sequence 1.
Step 4: Porphobilinogen => Hydroxymethylbilane. Reaction R00084 (hemC), as in step 5 of reaction sequence 1.
Step 5: Hydroxymethylbilane => Uroporphyrinogen III. Reaction R03165 (cobA), as in step 6 of reaction sequence 1.
Step 6: Uroporphyrinogen III => Coproporphyrinogen III. Reaction R03197 (OH491_03785, OH491_11995, OH491_21170), as in step 7 of reaction sequence 1.
Step 7: Coproporphyrinogen III => Coproporphyrin III. Coproporphyrinogen III + 3 Oxygen <=> Coproporphyrin III + 3 Hydrogen peroxide (R04178, EC 1.3.3.15). Catalysed by protoporphyrinogen/coproporphyrinogen III oxidase: hemG.
Step 8: Coproporphyrin III => Fe-coproporphyrin III. Fe-coproporphyrin III + 2 H+ <=> Coproporphyrin III + Fe2+ (R11329, EC 4.99.1.9). Catalysed by protoporphyrin/coproporphyrin ferrochelatase: OH491_13105.
Step 9: Fe-coproporphyrin III => Heme. Reaction R11522. No gene is listed for this step.

Reaction sequence 14
Step 1: L-Glutamine => Carbamoyl phosphate. 2 ATP + L-Glutamine + HCO3- + H2O <=> 2 ADP + Orthophosphate + L-Glutamate + Carbamoyl phosphate (R00575, EC 6.3.5.5). Catalysed by carbamoyl-phosphate synthase large subunit: carB (OH491_04725), carB (OH491_12700); carbamoyl-phosphate synthase small subunit: carA (OH491_13970).
Step 2: Carbamoyl phosphate => N-Carbamoyl-L-aspartate. Carbamoyl phosphate + L-Aspartate <=> Orthophosphate + N-Carbamoyl-L-aspartate (R01397, EC 2.1.3.2). Catalysed by aspartate carbamoyltransferase catalytic subunit: OH491_02325.
Step 3: N-Carbamoyl-L-aspartate => (S)-Dihydroorotate. (S)-Dihydroorotate + H2O <=> N-Carbamoyl-L-aspartate (R01993, EC 3.5.2.3). Catalysed by dihydroorotase: OH491_02320.
Step 4: (S)-Dihydroorotate => Orotate. (S)-Dihydroorotate + Quinone <=> Orotate + Hydroquinone (R01868, EC 1.3.5.2). Catalysed by dihydroorotate dehydrogenase: OH491_00830.
Step 5: Orotate + 5-Phospho-alpha-D-ribose 1-diphosphate => Orotidine 5'-phosphate. Orotidine 5'-phosphate + Diphosphate <=> Orotate + 5-Phospho-alpha-D-ribose 1-diphosphate (R01870, EC 2.4.2.10). Catalysed by orotate phosphoribosyltransferase: pyrE (OH491_12925).
Step 6: Orotidine 5'-phosphate => UMP. Orotidine 5'-phosphate <=> UMP + CO2 (R00965, EC 4.1.1.23). Catalysed by orotidine-5'-phosphate decarboxylase: pyrF (OH491_02710).

Reaction sequence 15 (genes listed for only part of it)
Step 1: D-Erythrose 4-phosphate <=> 4-Phospho-D-erythronate. Reaction R01825. No gene is listed for this step.
Step 2: 4-Phospho-D-erythronate <=> 2-Oxo-3-hydroxy-4-phosphobutanoate. Reaction R04210. No gene is listed for this step.
Step 3: 2-Oxo-3-hydroxy-4-phosphobutanoate <=> O-Phospho-4-hydroxy-L-threonine. Reaction R05085. No gene is listed for this step.
Step 4: O-Phospho-4-hydroxy-L-threonine => 2-Amino-3-oxo-4-phosphonooxybutyrate. O-Phospho-4-hydroxy-L-threonine + NAD+ <=> 2-Amino-3-oxo-4-phosphonooxybutyrate + NADH + H+ (R05681, EC 1.1.1.262). Catalysed by 4-hydroxythreonine-4-phosphate dehydrogenase: pdxA (OH491_20545).
Step 5: 2-Amino-3-oxo-4-phosphonooxybutyrate => 3-Amino-2-oxopropyl phosphate. 2-Amino-3-oxo-4-phosphonooxybutyrate <=> 3-Amino-2-oxopropyl phosphate + CO2 (R07406, EC 1.1.1.262). Catalysed by 4-hydroxythreonine-4-phosphate dehydrogenase: pdxA.
Step 6: 3-Amino-2-oxopropyl phosphate => Pyridoxine phosphate. 3-Amino-2-oxopropyl phosphate + 1-Deoxy-D-xylulose 5-phosphate <=> Pyridoxine phosphate + Orthophosphate + 2 H2O (R05838, EC 2.6.99.2). Catalysed by pyridoxine 5-phosphate synthase: OH491_05600.
Step 7: Pyridoxine phosphate => Pyridoxal phosphate. Pyridoxine phosphate + Oxygen <=> Hydrogen peroxide + Pyridoxal phosphate (R00278, EC 1.4.3.5). Catalysed by pyridoxamine 5'-phosphate oxidase: pdxH (OH491_15790).

Reaction sequence 16 (genes listed for only part of it)
Step 1: Glycine + NAD+ => ADP-5-ethyl-4-methylthiazole-2-carboxylate. Reaction R12026. No gene is listed for this step.
Step 2: ADP-5-ethyl-4-methylthiazole-2-carboxylate => 2-(2-Carboxy-4-methylthiazol-5-yl)ethyl phosphate. Reaction R10711. No gene is listed for this step.
Step 3: New starting compound: Aminoimidazole ribotide => 4-Amino-2-methyl-5-(phosphooxymethyl)pyrimidine. Aminoimidazole ribotide + S-Adenosyl-L-methionine <=> 4-Amino-2-methyl-5-(phosphooxymethyl)pyrimidine + 5'-Deoxyadenosine + L-Methionine + Formate + CO (R03472, EC 4.1.99.17). Catalysed by phosphomethylpyrimidine synthase: thiC (OH491_04895).
Step 4: 4-Amino-2-methyl-5-(phosphooxymethyl)pyrimidine => 4-Amino-5-hydroxymethyl-2-methylpyrimidine diphosphate. ATP + 4-Amino-2-methyl-5-(phosphooxymethyl)pyrimidine <=> ADP + 4-Amino-5-hydroxymethyl-2-methylpyrimidine diphosphate (R04509, EC 2.7.4.7). Catalysed by hydroxymethylpyrimidine/phosphomethylpyrimidine kinase: thiD (OH491_22415).
Step 5: 4-Amino-5-hydroxymethyl-2-methylpyrimidine diphosphate + 2-(2-Carboxy-4-methylthiazol-5-yl)ethyl phosphate => Thiamin monophosphate. 4-Amino-5-hydroxymethyl-2-methylpyrimidine diphosphate + 2-(2-Carboxy-4-methylthiazol-5-yl)ethyl phosphate <=> Thiamin monophosphate + Diphosphate + CO2 (R10712, EC 2.5.1.3). Catalysed by thiamine-phosphate pyrophosphorylase: thiE (OH491_22410).
Step 6: Thiamin monophosphate => Thiamin diphosphate. ATP + Thiamin monophosphate <=> ADP + Thiamin diphosphate (R00617, EC 2.7.4.16). Catalysed by thiamine-monophosphate kinase: OH491_03105.

Further reactions
  Uroporphyrinogen III => Precorrin 2. 2 S-Adenosyl-L-methionine + Uroporphyrinogen III <=> 2 S-Adenosyl-L-homocysteine + Precorrin 2 (R03194, EC 2.1.1.107). Catalysed by uroporphyrinogen III methyltransferase / synthase: cobA.
  Cobyrinate => Cob(II)yrinate a,c diamide. Cobyrinate + 2 L-Glutamine + 2 ATP + 2 H2O <=> Cob(II)yrinate a,c diamide + 2 L-Glutamate + 2 ADP + 2 Orthophosphate (R05815, EC 6.3.5.11). Catalysed by cobyrinic acid a,c-diamide synthase: OH491_11955.
  Hydrogenobyrinate => Hydrogenobyrinate a,c diamide. Hydrogenobyrinate + 2 L-Glutamine + 2 ATP + 2 H2O <=> Hydrogenobyrinate a,c diamide + 2 Orthophosphate + 2 L-Glutamate + 2 ADP (R05224, EC 6.3.5.9). Catalysed by cobyrinic acid a,c-diamide synthase: OH491_11955.
  Hydrogenobyrinate a,c diamide => Cob(II)yrinate a,c diamide. Hydrogenobyrinate a,c diamide + Cobalt ion + ATP + H2O <=> Cob(II)yrinate a,c diamide + Orthophosphate + ADP + H+ (R05227, EC 6.6.1.2). Catalysed by cobaltochelatase CobN: OH491_11915, OH491_11925, OH491_26660.
  Chorismate <=> 4-Hydroxybenzoate. 4-Hydroxybenzoate + Pyruvate <=> Chorismate (R01302, EC 4.1.3.40). Catalysed by chorismate lyase / 3-hydroxybenzoate synthase: OH491_16085.
  2-Methoxy-6-all-trans-polyprenyl-1,4-benzoquinol => 5-Methoxy-2-methyl-3-(all-trans-polyprenyl)benzene-1,4-diol. S-Adenosyl-L-methionine + 2-Methoxy-6-all-trans-polyprenyl-1,4-benzoquinol <=> S-Adenosyl-L-homocysteine + 5-Methoxy-2-methyl-3-(all-trans-polyprenyl)benzene-1,4-diol (R09737, EC 2.1.1.201). Catalysed by demethylmenaquinone methyltransferase / 2-methoxy-6-polyprenyl-1,4-benzoquinol methylase: OH491_21325.
  D-Fructose 6-phosphate => D-Mannose 6-phosphate. D-Mannose 6-phosphate <=> D-Fructose 6-phosphate (R00772, EC 5.3.1.8). Catalysed by mannose-6-phosphate isomerase: OH491_04485, OH491_09845, OH491_18775.
  7,8-Dihydroneopterin => 6-(Hydroxymethyl)-7,8-dihydropterin. 7,8-Dihydroneopterin <=> Glycolaldehyde + 6-(Hydroxymethyl)-7,8-dihydropterin (R03504, EC 4.1.2.25). Catalysed by 7,8-dihydroneopterin aldolase/epimerase/oxygenase: folB (OH491_09705).
  6-(Hydroxymethyl)-7,8-dihydropterin => Dihydropteroate. 6-(Hydroxymethyl)-7,8-dihydropterin + 4-Aminobenzoate <=> Dihydropteroate + H2O (R03066, EC 2.5.1.15). Catalysed by dihydropteroate synthase: OH491_09700.
  6-Hydroxymethyl-7,8-dihydropterin diphosphate => Dihydropteroate. 6-Hydroxymethyl-7,8-dihydropterin diphosphate + 4-Aminobenzoate <=> Diphosphate + Dihydropteroate (R03067, EC 2.5.1.15). Catalysed by dihydropteroate synthase: OH491_09700.
  Dihydropteroate => Dihydrofolate. ATP + Dihydropteroate + L-Glutamate <=> ADP + Orthophosphate + Dihydrofolate (R02237, EC 6.3.2.12, 6.3.2.17). Catalysed by dihydrofolate synthase / folylpolyglutamate synthase: OH491_00780.
  UDP-glucose => UDP-glucuronate. UDP-glucose + H2O + 2 NAD+ <=> UDP-glucuronate + 2 NADH + 2 H+ (R00286, EC 1.1.1.22). Catalysed by UDPglucose 6-dehydrogenase: OH491_12600.
  beta-D-Glucuronoside => D-Glucuronate. H2O + beta-D-Glucuronoside <=> D-Glucuronate + Alcohol (R01478, EC 3.2.1.31). Catalysed by beta-glucuronidase: OH491_19015, OH491_25240, OH491_26990.
  Thiamin monophosphate => Thiamine. Thiamin monophosphate + H2O <=> Thiamine + Orthophosphate (R02135, EC 3.1.3.1). Catalysed by alkaline phosphatase: OH491_00720.
  7,8-Dihydroneopterin 3'-triphosphate => 7,8-Dihydroneopterin. 7,8-Dihydroneopterin 3'-triphosphate + 3 H2O <=> 7,8-Dihydroneopterin + 3 Orthophosphate (R04620, EC 3.1.3.1). Catalysed by alkaline phosphatase: OH491_00720.
  Chorismate => 4-Amino-4-deoxychorismate. Chorismate + L-Glutamine <=> 4-Amino-4-deoxychorismate + L-Glutamate (R01716, EC 2.6.1.85). Catalysed by para-aminobenzoate synthetase component I: pabB (OH491_05430).
  Phylloquinone => Phylloquinol. Phylloquinone + NADH + H+ <=> Phylloquinol + NAD+ (R03816, EC 1.6.5.2). Catalysed by NAD(P)H dehydrogenase (quinone): OH491_00990.
  Heme => Heme O. Heme + H2O + trans,trans-Farnesyl diphosphate <=> Heme O + Diphosphate (R07411, EC 2.5.1.141). Catalysed by heme o synthase: cyoE (OH491_21930).
  Heme O => Heme A. Heme O + H2O + 2 Acceptor <=> Heme A + 2 Reduced acceptor (R07412, EC 1.17.99.9). Catalysed by heme a synthase: OH491_21935.
  GTP => 7,8-Dihydroneopterin 3'-triphosphate. GTP + H2O <=> 7,8-Dihydroneopterin 3'-triphosphate + Formate (R00424, EC 3.5.4.16). Catalysed by GTP cyclohydrolase IB: folE2 (OH491_09730).
  7,8-Dihydroneopterin 3'-triphosphate => 6-Pyruvoyltetrahydropterin. 7,8-Dihydroneopterin 3'-triphosphate <=> 6-Pyruvoyltetrahydropterin + Triphosphate (R04286, EC 4.2.3.12). Catalysed by 6-pyruvoyltetrahydropterin/6-carboxytetrahydropterin synthase: OH491_15885.
  4-Methyl-5-(2-phosphooxyethyl)thiazole + 4-Amino-5-hydroxymethyl-2-methylpyrimidine diphosphate => Thiamin monophosphate. 4-Amino-5-hydroxymethyl-2-methylpyrimidine diphosphate + 4-Methyl-5-(2-phosphooxyethyl)thiazole <=> Diphosphate + Thiamin monophosphate (R03223, EC 2.5.1.3). Catalysed by thiamine-phosphate pyrophosphorylase: thiE.
  Menaquinone => Menaquinol. Menaquinone + H+ + NADH <=> Menaquinol + NAD+ (R02964, EC 1.6.5.2). Catalysed by NAD(P)H dehydrogenase (quinone): OH491_00990.
  NAD+ => NADP+. ATP + NAD+ <=> ADP + NADP+ (R00104, EC 2.7.1.23). Catalysed by NAD+ kinase: OH491_16165.
  6-Hydroxymethyl-7,8-dihydropterin diphosphate => N-[(7,8-Dihydropterin-6-yl)methyl]-4-(beta-D-ribofuranosyl)aniline 5'-phosphate. 6-Hydroxymethyl-7,8-dihydropterin diphosphate + 4-(beta-D-Ribofuranosyl)aniline 5'-phosphate <=> N-[(7,8-Dihydropterin-6-yl)methyl]-4-(beta-D-ribofuranosyl)aniline 5'-phosphate + Diphosphate (R10339, EC 2.5.1.105). Catalysed by 7,8-dihydropterin-6-yl-methyl-4-(beta-D-ribofuranosyl)aminobenzene 5'-phosphate synthase: OH491_19430.
  Tetrahydrofolate <=> THF-L-glutamate. ATP + Tetrahydrofolate + L-Glutamate <=> ADP + Orthophosphate + THF-L-glutamate (R00942, EC 6.3.2.17). Catalysed by dihydrofolate synthase / folylpolyglutamate synthase: OH491_00780.
  UDP-glucuronate <=> UDP-D-galacturonate (R01385, EC 5.1.3.6). Catalysed by UDP-glucuronate 4-epimerase: OH491_14690.
  4-Amino-5-hydroxymethyl-2-methylpyrimidine => 4-Amino-2-methyl-5-(phosphooxymethyl)pyrimidine. ATP + 4-Amino-5-hydroxymethyl-2-methylpyrimidine <=> ADP + 4-Amino-2-methyl-5-(phosphooxymethyl)pyrimidine (R03471, EC 2.7.1.49). Catalysed by hydroxymethylpyrimidine/phosphomethylpyrimidine kinase: thiD.
  5-(2-Hydroxyethyl)-4-methylthiazole => 4-Methyl-5-(2-phosphooxyethyl)thiazole. ATP + 5-(2-Hydroxyethyl)-4-methylthiazole <=> ADP + 4-Methyl-5-(2-phosphooxyethyl)thiazole (R04448, EC 2.7.1.50). Catalysed by hydroxyethylthiazole kinase: thiM (OH491_22405).
  Enzyme N6-(dihydrolipoyl)lysine <=> Enzyme N6-(lipoyl)lysine. Enzyme N6-(dihydrolipoyl)lysine + NAD+ <=> Enzyme N6-(lipoyl)lysine + NADH + H+ (R07618, EC 1.8.1.4). Catalysed by dihydrolipoyl dehydrogenase: lpdA (OH491_09585), lpdA (OH491_10740).
  Pyridoxal <=> Pyridoxal phosphate. ATP + Pyridoxal <=> ADP + Pyridoxal phosphate (R00174, EC 2.7.1.35). Catalysed by pyridoxine kinase: OH491_12085.
  L-Methionine => S-Adenosyl-L-methionine. Orthophosphate + Diphosphate + S-Adenosyl-L-methionine <=> ATP + L-Methionine + H2O (R00177, EC 2.5.1.6). Catalysed by S-adenosylmethionine synthetase: metK (OH491_17585).
  Nicotinamide => Nicotinate. Nicotinamide + H2O <=> Nicotinate + Ammonia (R01268, EC 3.5.1.19). Catalysed by nicotinamidase/pyrazinamidase: OH491_00875.
  Nicotinate => Nicotinate D-ribonucleotide. Nicotinate D-ribonucleotide + Diphosphate + ADP + Orthophosphate <=> Nicotinate + 5-Phospho-alpha-D-ribose 1-diphosphate + ATP + H2O + H+ (R01724, EC 6.3.4.21). Catalysed by nicotinate phosphoribosyltransferase: pncB (OH491_00870).
  Cob(I)alamin => Cobamide coenzyme. ATP + Cob(I)alamin <=> Triphosphate + Cobamide coenzyme (R01492, EC 2.5.1.17). Catalysed by cob(I)alamin adenosyltransferase: cobO.
  Pyridoxine <=> Pyridoxine phosphate. ATP + Pyridoxine <=> ADP + Pyridoxine phosphate (R01909, EC 2.7.1.35). Catalysed by pyridoxine kinase: OH491_12085.
  L-Cysteine => [Enzyme]-S-sulfanylcysteine. [Enzyme]-cysteine + L-Cysteine <=> [Enzyme]-S-sulfanylcysteine + L-Alanine (R07460, EC 2.8.1.7). Catalysed by cysteine desulfurase: OH491_19860.
  THF-polyglutamate <=> THF-polyglutamate. ATP + THF-polyglutamate(n) + L-Glutamate <=> ADP + Orthophosphate + THF-polyglutamate(n+1) (R04241, EC 6.3.2.17). Catalysed by dihydrofolate synthase / folylpolyglutamate synthase: OH491_00780.

Other genes on the map
  folK (OH491_09710): 2-amino-4-hydroxy-6-hydroxymethyldihydropteridine diphosphokinase [K00950; EC 2.7.6.3]

This pathway is Biosynthesis of cofactors - Termitidicoccus mucosus.
KEGG pathway tmv01240
Class: Pathway map

Modules complete in this genome
  Adenine ribonucleotide biosynthesis, IMP => ADP,ATP (M00049)
  Pyrimidine ribonucleotide biosynthesis, UMP => UDP/UTP,CDP/CTP (M00052)
  C1-unit interconversion, prokaryotes (M00140)
  NAD biosynthesis, aspartate => quinolinate => NAD (M00115)
  Pantothenate biosynthesis, valine/L-aspartate => pantothenate (M00119)
  Coenzyme A biosynthesis, pantothenate => CoA (M00120)
  Heme biosynthesis, plants and bacteria, glutamate => heme (M00121)
  Cobalamin biosynthesis, cobyrinate a,c-diamide => cobalamin (M00122)
  Lipoic acid biosynthesis, plants and bacteria, octanoyl-ACP => dihydrolipoyl-E2/H (M00881)
